Stanieria-Cyanosphaera (paromita98/RECONSTRUCTION-OF-GENOME-SCALE-METABOLIC-MODEL): PWY-8440
Organism: Stanieria cyanosphaera
15 reactions and 1 gene.

- Phosphate + Adenosine ⇌ Adenine + Ribose 1-phosphate in the cytosol. Adenosine:phosphate alpha-D-ribosyltransferase (EC 2.4.2.1), no gene assigned. KEGG R01561; MetaNetX MNXR103343.
- Phosphate + Deoxyadenosine ⇌ Adenine + deoxyribose-1-phosphate in the cytosol. Deoxyadenosine:orthophosphate ribosyltransferase (EC 2.4.2.1), no gene assigned. KEGG R02557; MetaNetX MNXR103344.
- Phosphate + Deoxyguanosine ⇌ Guanine + deoxyribose-1-phosphate in the cytosol. Deoxyguanosine:orthophosphate ribosyltransferase (EC 2.4.2.1), no gene assigned. KEGG R01969; MetaNetX MNXR103346.
- Phosphate + Guanosine ⇌ Ribose 1-phosphate + Guanine in the cytosol. guanosine:phosphate alpha-D-ribosyltransferase (EC 2.4.2.1), no gene assigned. KEGG R02147; MetaNetX MNXR103345.
- Phosphate + Inosine ⇌ Ribose 1-phosphate + HYXN in the cytosol. inosine:phosphate alpha-D-ribosyltransferase (EC 2.4.2.1), no gene assigned. KEGG R01863; MetaNetX MNXR103347.
- Phosphate + Deoxyinosine ⇌ HYXN + deoxyribose-1-phosphate in the cytosol. Deoxyinosine:orthophosphate ribosyltransferase (EC 2.4.2.1), no gene assigned. KEGG R02748; MetaNetX MNXR103348.
- Phosphate + Deoxyuridine ⇌ Uracil + deoxyribose-1-phosphate in the cytosol. deoxyuridine:orthophosphate 2-deoxy-D-ribosyltransferase (EC 2.4.2.1), no gene assigned. KEGG R02484; MetaNetX MNXR97818.
- Phosphate + Nebularine ⇌ Ribose 1-phosphate + Purine in the cytosol. purine-nucleoside:phosphate ribosyltransferase (EC 2.4.2.1), no gene assigned. KEGG R08368; MetaNetX MNXR103350.
- NAD + 1,2-Ethanediol ⇌ H+ + NADH + Glycolaldehyde in the cytosol. 1,2-Ethanediol:NAD+ oxidoreductase (EC 1.1.1.77), encoded by NC_019748_1_3754502_3757075. KEGG R01781; MetaNetX MNXR107167.
- NAD + 1,2-Propanediol ⇌ H+ + NADH + L-Lactaldehyde in the cytosol. Propane-1,2-diol:NAD+ oxidoreductase (EC 1.1.1.77), encoded by NC_019748_1_3754502_3757075. KEGG R02257; MetaNetX MNXR107413.
- NAD + (2S)-propane-1,2-diol ⇌ H+ + NADH + L-Lactaldehyde in the cytosol. (S)-Propane-1,2-diol:NAD+ oxidoreductase (EC 1.1.1.77), encoded by NC_019748_1_3754502_3757075.
- Phosphate + N-Ribosylnicotinamide → H+ + Ribose 1-phosphate + Nicotinamide in the cytosol. N-Ribosylnicotinamide:orthophosphate ribosyltransferase (EC 2.4.2.1), no gene assigned. KEGG R02294; MetaNetX MNXR103048.
- Phosphate + Nicotinate D-ribonucleoside → H+ + Ribose 1-phosphate + Niacin in the cytosol. Nicotinate D-ribonucleoside:orthophosphate ribosyltransferase (EC 2.4.2.1), no gene assigned. KEGG R02295; MetaNetX MNXR102011.
- Phosphate + Xanthosine → Ribose 1-phosphate + XAN in the cytosol. Xanthosine:orthophosphate ribosyltransferase (EC 2.4.2.1), no gene assigned. KEGG R02297; MetaNetX MNXR103349.
- NAD + (R)-1,2-Propanediol ⇌ H+ + NADH + D-Lactaldehyde in the cytosol. (R)-Propane-1,2-diol:NAD+ oxidoreductase (EC 1.1.1.77), encoded by NC_019748_1_3754502_3757075. KEGG R03080; MetaNetX MNXR95713.